# Cardiolipin Biosynthesis CL(i-15:0/18:0/18:0/22:0) (SMP0240344)

Organism: Homo sapiens
Category: Metabolite Pathway / Metabolic

## Description
Cardiolipin (CL) is an important component of the inner mitochondrial membrane where it constitutes about 20% of the total lipid composition. It is essential for the optimal function of numerous enzymes that are involved in mitochondrial energy metabolism (Wikipedia). Cardiolipin biosynthesis occurs mainly in the mitochondria, but there also exists an alternative synthesis route for CDP-diacylglycerol that takes place in the endoplasmic reticulum. This second route may supplement this pathway. All membrane-localized enzymes are coloured dark green in the image. First, dihydroxyacetone phosphate (or glycerone phosphate) from glycolysis is used by the cytosolic enzyme glycerol-3-phosphate dehydrogenase [NAD(+)] to synthesize sn-glycerol 3-phosphate. Second, the mitochondrial outer membrane enzyme glycerol-3-phosphate acyltransferase esterifies an acyl-group to the sn-1 position of sn-glycerol 3-phosphate to form 1-acyl-sn-glycerol 3-phosphate (lysophosphatidic acid or LPA). Third, the enzyme 1-acyl-sn-glycerol-3-phosphate acyltransferase converts LPA into phosphatidic acid (PA or 1,2-diacyl-sn-glycerol 3-phosphate) by esterifying an acyl-group to the sn-2 position of the glycerol backbone. PA is then transferred to the inner mitochondrial membrane to continue cardiolipin synthesis. Fourth, magnesium-dependent phosphatidate cytidylyltransferase catalyzes the conversion of PA into CDP-diacylglycerol. Fifth, CDP-diacylglycerol--glycerol-3-phosphate 3-phosphatidyltransferase synthesizes phosphatidylglycerophosphate (PGP). Sixth, phosphatidylglycerophosphatase and protein-tyrosine phosphatase dephosphorylates PGP to form phosphatidylglycerol (PG). Last, cardiolipin synthase catalyzes the synthesis of cardiolipin by transferring a phosphatidyl group from a second CDP-diacylglycerol to PG. It requires a divalent metal cation cofactor.

## Reactions among these elements
1. Dihydroxyacetone phosphate + NADH => Glycerol 3-phosphate + NAD; catalysed by Glycerol-3-phosphate dehydrogenase [NAD(+)], cytoplasmic (GPD1)
2. Isopentadecanoyl-CoA + Glycerol 3-phosphate => Coenzyme A + LysoPA(i-15:0/0:0); catalysed by Glycerol-3-phosphate acyltransferase

## Proteins
Glycerol-3-phosphate dehydrogenase [NAD(+)], cytoplasmic (GPD1, P21695); 1-Acyl-sn-glycerol-3-phosphate acyltransferase epsilon (AGPAT5, Q9NUQ2); Phosphatidate cytidylyltransferase 2 (CDS2, O95674); CDP-diacylglycerol--glycerol-3-phosphate 3-phosphatidyltransferase, mitochondrial (PGS1, Q32NB8); Phosphatidylglycerophosphatase and protein-tyrosine phosphatase 1 (PTPMT1, Q8WUK0); Cardiolipin synthase (CRLS1, Q9UJA2); Glycerol-3-phosphate acyltransferase

## Genes in the diagram
GPAM

## Metabolites
CDP-DG(18:0/22:0); Coenzyme A; Cytidine monophosphate; Cytidine triphosphate; Dihydroxyacetone phosphate; Glycerol 3-phosphate; Hydrogen Ion; Isopentadecanoyl-CoA; LysoPA(i-15:0/0:0); NAD; NADH; PA(i-15:0/18:0); PG(16:0/16:0); Phosphate; Pyrophosphate; Stearoyl-CoA; Water

## References
PMID 16678169, PMID 21173190, PMID 22409430, PMID 18238778, PMID 16460752, PMID 24549054, PMID 7772607, PMID 14702039, PMID 17974005